Reactions with no subsystem in Escherichia coli MS 187 1
Subsystem of AGORA2 Escherichia coli MS 187 1, a genome-scale metabolic model of Escherichia coli MS 187 1, version 2.01. It holds 39 reactions and 18 genes.

1. ATP synthase (four protons for one ATP), periplasmatic
   ADP [cytosol] + 4 H+ [periplasm] + phosphate [cytosol] → ATP [cytosol] + H2O [cytosol] + 3 H+ [cytosol]

2. cytochrome oxidase bd (ubiquinol-8: 2 protons), periplasmatic
   2 H+ [cytosol] + 0.5 O2 [cytosol] + Ubiquinol-8 [cytosol] → H2O [cytosol] + 2 H+ [periplasm] + Ubiquinone-8 [cytosol]

3. formate dehydrogenase (quinone-8: 2 protons), periplasmatic
   Formate [cytosol] + 3 H+ [cytosol] + Ubiquinone-8 [cytosol] → CO2 [cytosol] + 2 H+ [periplasm] + Ubiquinol-8 [cytosol]

4. FMNH2-dependent monooxygenase, EC 1.14.14.5
   Reduced FMN + Isethionic acid + O2 → FMN + glycolaldehyde + H2O + H+ + Sulfite  (cytosol)
   Genes: HMPREF9550_RS11450 or WP_000056006.1
   MetaNetX MNXR82815

5. FMNH2-dependent monooxygenase (methanesulfonate), EC 1.14.14.34, 1.14.14.5, 1.14.14.
   Reduced FMN + methanesulfonate + O2 → formaldehyde + FMN + H2O + H+ + Sulfite  (cytosol)
   Genes: WP_000056006.1 or HMPREF9550_RS11450
   MetaNetX MNXR82816

6. FMNH2-dependent monooxygenase (ethanesulfonate)
   ethanesulfonate + Reduced FMN + O2 → Acetaldehyde + FMN + H2O + H+ + Sulfite  (cytosol)
   Genes: WP_000056006.1 or HMPREF9550_RS11450
   MetaNetX MNXR82817

7. FMNH2-dependent monooxygenase (butanesulfonate), EC 1.14.14.5
   butanesulfonate + Reduced FMN + O2 → Butanal + FMN + H2O + H+ + Sulfite  (cytosol)
   Genes: WP_000056006.1 or HMPREF9550_RS11450
   MetaNetX MNXR82818

8. FMN-dependent monooxygenase (hexanesulfonate)
   Reduced FMN + hexanesulfonate + O2 → FMN + H2O + H+ + hexanal + Sulfite  (cytosol)
   Genes: WP_000056006.1 or HMPREF9550_RS11450
   MetaNetX MNXR94327

9. FMNH2-dependent monooxygenase (sulfoacetate)
   Reduced FMN + O2 + sulfoacetate → FMN + glyoxylate + H2O + H+ + Sulfite  (cytosol)
   Genes: WP_000056006.1 or HMPREF9550_RS11450
   MetaNetX MNXR82820

10. Fe2 NAD oxidoreductase
   2 Fe2+ + H+ + NAD+ ⇌ 2 Fe3+ + NADH  (cytosol)
   Genes: HMPREF9550_RS12565
   MetaNetX MNXR7459

11. bio1
   0.0030965 10-Formyltetrahydrofolate + 0.0030965 2-Demethylmenaquinone 8 + 0.0030965 5-Methyltetrahydrofolate + 0.0030965 acyl carrier protein + 0.025011 Peptidoglycan polymer (n subunits) + 0.0030965 Adenosylcobalamin + 0.42793 L-alanine + 0.0030965 S-Adenosyl-L-methionine + 0.2467 L-arginine + 0.20083 L-asparagine + 0.20083 L-aspartate + 40.1102 ATP + 0.0030965 calcium(2+) + 0.0030965 Chloride + 0.010648 cardiolipin (tetraoctadecanoyl, n-C18:0) + 0.010648 cardiolipin (14-methyl-hexadecanoyl, anteiso-C17) + 0.010648 cardiolipin (15-methyl-hexadecanoyl, iso-C17) + 0.0030965 CoA + 0.0030965 Co2+ + 0.025011 core oligosaccharide lipid A + 0.084104 CTP + 0.0030965 Cu2+ + 0.076147 L-cysteine + 0.0157 dATP + 0.016341 dCTP + 0.016341 dGTP + DNA replication + 0.02504 dTDP-L-rhamnose + 0.0157 dTTP + 0.0030965 FAD + 0.0030965 Fe2+ + 0.0030965 Fe3+ + 0.21909 L-glutamine + 0.21909 L-glutamate + 0.50987 Glycine + 0.0030965 Reduced glutathione + 0.13541 GTP + 35.5403 H2O + 0.079264 L-histidine + 0.2418 L-isoleucine + 0.0030965 potassium + 0.02504 KDO(2)-lipid IV(A) with laurate + 0.37539 L-leucine + 0.28544 L-lysine + 0.1278 L-methionine + 0.0030965 magnesium + 0.0030965 Mn2+ + 0.0030965 Menaquinone 8 + 0.0030965 NAD+ + 0.0030965 NADP+ + 0.010648 phosphatidylethanolamine (dioctadecanoyl, n-C18:0) + 0.010648 Phosphatidylethanolamine (14-methyl-hexadecanoyl, anteiso-C17) + 0.010648 Phosphatidylethanolamine (15-methyl-hexadecanoyl, iso-C17) + 0.010648 Phosphatidylglycerol (dioctadecanoyl, n-C18:0) + 0.010648 Phosphatidylglycerol (14-methyl-hexadecanoyl, anteiso-C17) + 0.010648 Phosphatidylglycerol (15-methyl-hexadecanoyl, iso-C17) + 0.15452 L-phenylalanine + 0.0030965 Protoheme + 0.18435 L-proline + Protein biosynthesis + 0.0030965 Putrescine + 0.0030965 Pyridoxal 5-phosphate + 0.0030965 Ubiquinone-8 + 0.0030965 Riboflavin + RNA transcription + 0.17946 L-serine + 0.0030965 Siroheme + 0.0030965 sulfate + 0.0030965 Spermidine + 0.0030965 5,6,7,8-Tetrahydrofolate + 0.0030965 Thiamine diphosphate + 0.21107 L-threonine + 0.047202 L-tryptophan + 0.12068 L-tyrosine + 0.025011 Undecaprenyl diphosphate + 0.090832 UTP + 0.35223 L-valine + 0.0030965 Zinc → 0.025011 Peptidoglycan polymer (n-1 subunits) + 40 ADP + 0.0030965 apoprotein + Produced biomass + 0.0030965 Cobinamide + 0.0030965 5,6-Dimethylbenzimidazole + 40 H+ + 39.9969 phosphate + 0.4846 Diphosphate  (cytosol)

12. flavin reductase (NAD), EC 1.5.1.36, 1.5.1.41
   H+ + NADH + Riboflavin → NAD+ + Reduced riboflavin  (cytosol)
   Genes: HMPREF9550_RS13730
   MetaNetX MNXR82867

13. frdo, EC 1.18.1.2
   Reduced ferredoxin + NADP+ → Oxidized ferredoxin + H+ + NADPH  (cytosol)
   Genes: WP_000796310.1 or HMPREF9550_RS03275 or WP_001287032.1

14. hydrogen:ferredoxin oxidoreductase, EC 1.12.7.2
   Reduced ferredoxin → Oxidized ferredoxin + Hydrogen  (cytosol)

15. hydrogenase (ubiquinone-8: 2 protons), periplasmatic
   Hydrogen [cytosol] + 2 H+ [cytosol] + Ubiquinone-8 [cytosol] → 2 H+ [periplasm] + Ubiquinol-8 [cytosol]

16. Hydrogenase (menaquinone8: 2 protons), periplasmatic
   Hydrogen [cytosol] + 2 H+ [cytosol] + Menaquinone 8 [cytosol] → 2 H+ [periplasm] + Menaquinol 8 [cytosol]

17. Cytochrome oxidase, proton pump (Menaquinol), periplasmatic
   4 H+ [cytosol] + Menaquinol 8 [cytosol] + 0.5 O2 [cytosol] → H2O [cytosol] + 4 H+ [periplasm] + Menaquinone 8 [cytosol]

18. NADH dehydrogenase (menaquinone-8 & 0 protons), EC 1.6.5.3
   H+ + Menaquinone 8 + NADH → Menaquinol 8 + NAD+  (cytosol)
   Genes: HMPREF9550_RS16940 or WP_001295439.1
   MetaNetX MNXR83428

19. cytochrome oxidase bd (menaquinol-8: 2 protons), periplasmatic
   2 H+ [cytosol] + Menaquinol 8 [cytosol] + 0.5 O2 [cytosol] → H2O [cytosol] + 2 H+ [periplasm] + Menaquinone 8 [cytosol]

20. Dimethyl sulfoxide reductase (Menaquinol 8), EC 1.8.5.3
   Dimethyl sulfoxide + Menaquinol 8 → Dimethyl sulfide + H2O + Menaquinone 8  (cytosol)
   Genes: HMPREF9550_RS11655 and HMPREF9550_RS11650 and HMPREF9550_RS11660
   MetaNetX MNXR26703

21. Dimethyl sulfoxide reductase (Menaquinol), periplasmatic
   Dimethyl sulfoxide [periplasm] + Menaquinol 8 [cytosol] → Dimethyl sulfide [periplasm] + H2O [periplasm] + Menaquinone 8 [cytosol]

22. Ammonia-forming cytochrome c nitrite reductase, periplasmic (Menaquinol), periplasmatic
   2 H+ [periplasm] + 3 Menaquinol 8 [cytosol] + Nitrite [periplasm] → 2 H2O [periplasm] + 3 Menaquinone 8 [cytosol] + Ammonium [periplasm]

23. Nitrate reductase (Menaquinol-8), periplasmatic
   2 H+ [cytosol] + Menaquinol 8 [cytosol] + Nitrate [cytosol] → H2O [cytosol] + 2 H+ [periplasm] + Menaquinone 8 [cytosol] + Nitrite [cytosol]

24. Cytochrome c nitrite reductase, EC 1.7.2.2
   6 Ferricytochrome c + 2 H2O + Ammonium ⇌ 6 Ferrocytochrome C + 8 H+ + Nitrite  (cytosol)
   Genes: HMPREF9550_RS07945
   MetaNetX MNXR93873

25. Respiratory nitrate reductase, periplasmic (Menaquinol), periplasmatic
   Menaquinol 8 [cytosol] + Nitrate [periplasm] → H2O [periplasm] + Menaquinone 8 [cytosol] + Nitrite [periplasm]

26. Ammonia-forming cytochrome c nitrite reductase, periplasmic (Ubiquinol), periplasmatic
   2 H+ [periplasm] + Nitrite [periplasm] + 3 Ubiquinol-8 [cytosol] → 2 H2O [periplasm] + Ammonium [periplasm] + 3 Ubiquinone-8 [cytosol]

27. Trimethylamine N-oxide reductase (menaquinol 8), EC 1.6.6.9
   H+ + Menaquinol 8 + Trimethylamine N-oxide → H2O + Menaquinone 8 + trimethylamine  (cytosol)
   Genes: HMPREF9550_RS11660 and HMPREF9550_RS11655 and HMPREF9550_RS11650
   MetaNetX MNXR26708

28. Trimethylamine N-oxide reductase menaquinol 8 (extracellular) irreversible, periplasmatic
   H+ [periplasm] + Menaquinol 8 [cytosol] + Trimethylamine N-oxide [periplasm] → H2O [periplasm] + Menaquinone 8 [cytosol] + trimethylamine [periplasm]

29. Trimethylamine N-oxide reductase demethylmenaquinol 8 (extracellular), periplasmatic
   2-Demethylmenaquinol 8 [cytosol] + H+ [periplasm] + Trimethylamine N-oxide [periplasm] ⇌ 2-Demethylmenaquinone 8 [cytosol] + H2O [periplasm] + trimethylamine [periplasm]

30. Hydrogenase (Demethylmenaquinone-8: 2 protons), EC 1.12.99.6
   2-Demethylmenaquinone 8 + Hydrogen → 2-Demethylmenaquinol 8  (cytosol)
   Genes: (HMPREF9550_RS02275 or HMPREF9550_RS11270) and (HMPREF9550_RS11275 or HMPREF9550_RS02260)
   MetaNetX MNXR69268

31. Dimethyl sulfoxide reductase (Demethylmenaquinol 8), EC 1.8.5.3
   2-Demethylmenaquinol 8 + Dimethyl sulfoxide → 2-Demethylmenaquinone 8 + Dimethyl sulfide + H2O  (cytosol)
   Genes: HMPREF9550_RS11660 and HMPREF9550_RS11655 and HMPREF9550_RS11650
   MetaNetX MNXR26772

32. NADH dehydrogenase (demethylmenaquinone-8 & 0 protons), EC 1.6.5.3
   2-Demethylmenaquinone 8 + H+ + NADH → 2-Demethylmenaquinol 8 + NAD+  (cytosol)
   Genes: WP_001295439.1 or HMPREF9550_RS16940
   MetaNetX MNXR26765

33. Dimethyl sulfoxide reductase (2-demethylmenaquinone), periplasmatic
   2-Demethylmenaquinol 8 [cytosol] + Dimethyl sulfoxide [periplasm] → 2-Demethylmenaquinone 8 [cytosol] + Dimethyl sulfide [periplasm] + H2O [periplasm]

34. Trimethylamine N-oxide reductase (demethylmenaquinol 8), EC 1.6.6.9
   2-Demethylmenaquinol 8 + H+ + Trimethylamine N-oxide → 2-Demethylmenaquinone 8 + H2O + trimethylamine  (cytosol)
   Genes: HMPREF9550_RS11655 and HMPREF9550_RS11650 and HMPREF9550_RS11660
   MetaNetX MNXR26771

35. NADH dehydrogenase (ubiquinone-8 ), EC 1.6.5.3
   H+ + NADH + Ubiquinone-8 → NAD+ + Ubiquinol-8  (cytosol)
   Genes: HMPREF9550_RS16940 or WP_001295439.1
   MetaNetX MNXR83430

36. NADH dehydrogenase (ubiquinone-8 & 3.5 protons), periplasmatic
   4.5 H+ [cytosol] + NADH [cytosol] + Ubiquinone-8 [cytosol] → 3.5 H+ [periplasm] + NAD+ [cytosol] + Ubiquinol-8 [cytosol]

37. Nitrate reductase (Ubiquinol-8), periplasmatic
   2 H+ [cytosol] + Nitrate [cytosol] + Ubiquinol-8 [cytosol] → H2O [cytosol] + 2 H+ [periplasm] + Nitrite [cytosol] + Ubiquinone-8 [cytosol]

38. Respiratory nitrate reductase, periplasmic (Ubiquinol), periplasmatic
   Nitrate [periplasm] + Ubiquinol-8 [cytosol] → H2O [periplasm] + Nitrite [periplasm] + Ubiquinone-8 [cytosol]

39. sn-glycerol 3-phosphate:quinone oxidoreductase
   Glycerol 3-phosphate + Chinone ⇌ Dihydroxyacetone phosphate + Hydroquinone  (cytosol)
   Genes: WP_000448132.1

Genes: HMPREF9550_RS11655, HMPREF9550_RS11650, HMPREF9550_RS11660, HMPREF9550_RS11450, WP_000056006.1, HMPREF9550_RS12565, HMPREF9550_RS13730, WP_000796310.1, HMPREF9550_RS03275, WP_001287032.1, HMPREF9550_RS02275, HMPREF9550_RS11270, HMPREF9550_RS11275, HMPREF9550_RS02260, HMPREF9550_RS16940, WP_001295439.1, HMPREF9550_RS07945, WP_000448132.1